One subsystem of SRR9206270.asm1 (Gibbons-Lab/2021_microbiome_course_data), a genome-scale metabolic model of an organism or community that the file does not name: 6 reactions and 6 genes.
The model file names no subsystems; reactions are grouped by the subsystem or pathway that their identifiers have in BiGG, VMH, KEGG or MetaCyc, so a group may be only a fragment of its pathway.

1. Acyl-CoA dehydrogenase (butanoyl-CoA), EC 1.3.1.44, 1.3.1.9, 1.3.99.2
   Crotonoyl-CoA + H+ + NADH → Butanoyl-CoA + NAD+  (cytosol)
   Genes: k141_19_57

2. Acyl-CoA dehydrogenase (hexanoyl-CoA), EC 1.3.1.44
   H+ + Trans-Hex-2-enoyl-CoA + NADH ⇌ Hexanoyl-CoA (n-C6:0CoA) + NAD+  (cytosol)
   Genes: k141_19_57

3. Acyl-CoA dehydrogenase (octanoyl-CoA), EC 1.3.99.3
   NAD+ + Octanoyl-CoA (n-C8:0CoA) ⇌ H+ + NADH + Trans-Oct-2-enoyl-CoA  (cytosol)
   Genes: k141_19_57

4. Fatty acid  CoA ligase  tetradecanoate
   ATP + CoA + Tetradecanoate (n-C14:0) → AMP + Diphosphate + Tetradecanoyl-CoA (n-C14:0CoA)  (cytosol)
   Genes: k141_104_23 or k141_104_53 or k141_5_47 or k141_85_50

5. Acyl-CoA dehydrogenase (tetradecanoyl-CoA), EC 1.3.99.3
   NAD+ + Tetradecanoyl-CoA (n-C14:0CoA) ⇌ H+ + NADH + Trans-Tetradec-2-enoyl-CoA  (cytosol)
   Genes: k141_19_57

6. HBCH
   (S)-3-Hydroxybutanoyl-CoA + 4 H+ → Crotonyl-CoA + H2O  (cytosol)
   Genes: k141_105_22

Genes: k141_19_57, k141_104_23, k141_104_53, k141_5_47, k141_85_50, k141_105_22

Subsystem: Fatty Acid Degradation